Enterobacter-Hormaechei (paromita98/RECONSTRUCTION-OF-GENOME-SCALE-METABOLIC-MODEL): fatty acid beta-oxidation II (peroxisome)
Organism: Enterobacter hormaechei
65 reactions and 4 genes.

1. Succinyl-CoA:acetyl-CoA C-acyltransferase, EC 2.3.1.16
   CoA + 3-Oxoadipyl-CoA => Acetyl-CoA + Succinyl-CoA  (cytosol)
   Genes: NZ_CP035385_1_2227437_2228636 or NZ_CP035385_1_3798799_3797633
   KEGG R00829; MetaNetX MNXR94967

2. acetyl-CoA:propanoyl-CoA 2-C-acetyltransferase, EC 2.3.1.16
   Acetyl-CoA + Propionyl-CoA <=> CoA + 2-Methylacetoacetyl-CoA  (cytosol)
   Genes: NZ_CP035385_1_2227437_2228636 or NZ_CP035385_1_3798799_3797633
   KEGG R00927; MetaNetX MNXR95195

3. butanoyl-CoA:acetyl-CoA C-butanoyltransferase, EC 2.3.1.16, 2.3.1.9
   Acetyl-CoA + Butyryl-CoA <=> CoA + 3-Oxohexanoyl-CoA  (cytosol)
   Genes: NZ_CP035385_1_2227437_2228636 or NZ_CP035385_1_3798799_3797633
   KEGG R01177; MetaNetX MNXR95196

4. (S)-Hydroxyhexanoyl-CoA:NAD+ oxidoreductase, EC 1.1.1.35
   NAD + (S)-Hydroxyhexanoyl-CoA <=> H+ + NADH + 3-Oxohexanoyl-CoA  (cytosol)
   Genes: NZ_CP035385_1_3338516_3336381 or NZ_CP035385_1_4609742_4611928
   KEGG R04748; MetaNetX MNXR100543

5. Octanoyl-CoA:acetyl-CoA C-acyltransferase, EC 2.3.1.16
   Acetyl-CoA + Octanoyl-CoA <=> CoA + 3-Oxodecanoyl-CoA  (cytosol)
   Genes: NZ_CP035385_1_2227437_2228636 or NZ_CP035385_1_3798799_3797633
   KEGG R03778; MetaNetX MNXR95198

6. (S)-Hydroxydecanoyl-CoA:NAD+ oxidoreductase, EC 1.1.1.35
   NAD + (S)-Hydroxydecanoyl-CoA <=> H+ + NADH + 3-Oxodecanoyl-CoA  (cytosol)
   Genes: NZ_CP035385_1_3338516_3336381 or NZ_CP035385_1_4609742_4611928
   KEGG R04743; MetaNetX MNXR100545

7. myristoyl-CoA:acetylCoA C-myristoyltransferase, EC 2.3.1.16
   Acetyl-CoA + Myristoyl-CoA <=> CoA + 3-Oxopalmitoyl-CoA  (cytosol)
   Genes: NZ_CP035385_1_2227437_2228636 or NZ_CP035385_1_3798799_3797633
   KEGG R03991; MetaNetX MNXR95203

8. (S)-3-Hydroxyhexadecanoyl-CoA:NAD+ oxidoreductase, EC 1.1.1.35
   NAD + (S)-3-Hydroxyhexadecanoyl-CoA <=> H+ + NADH + 3-Oxopalmitoyl-CoA  (cytosol)
   Genes: NZ_CP035385_1_3338516_3336381 or NZ_CP035385_1_4609742_4611928
   KEGG R04737; MetaNetX MNXR100548

9. Decanoyl-CoA:acetyl-CoA C-acyltransferase, EC 2.3.1.16
   Acetyl-CoA + Decanoyl-CoA <=> CoA + 3-Oxododecanoyl-CoA  (cytosol)
   Genes: NZ_CP035385_1_2227437_2228636 or NZ_CP035385_1_3798799_3797633
   KEGG R04742; MetaNetX MNXR95200

10. (S)-3-Hydroxydodecanoyl-CoA:NAD+ oxidoreductase, EC 1.1.1.35
   NAD + (S)-3-Hydroxydodecanoyl-CoA <=> H+ + NADH + 3-Oxododecanoyl-CoA  (cytosol)
   Genes: NZ_CP035385_1_3338516_3336381 or NZ_CP035385_1_4609742_4611928
   KEGG R04741; MetaNetX MNXR100546

11. Hexanoyl-CoA:acetyl-CoA C-acyltransferase, EC 2.3.1.16
   Acetyl-CoA + Hexanoyl-CoA <=> CoA + 3-Oxooctanoyl-CoA  (cytosol)
   Genes: NZ_CP035385_1_2227437_2228636 or NZ_CP035385_1_3798799_3797633
   KEGG R04747; MetaNetX MNXR109092

12. (S)-Hydroxyoctanoyl-CoA:NAD+ oxidoreductase, EC 1.1.1.35
   NAD + (S)-Hydroxyoctanoyl-CoA <=> H+ + NADH + 3-Oxooctanoyl-CoA  (cytosol)
   Genes: NZ_CP035385_1_3338516_3336381 or NZ_CP035385_1_4609742_4611928
   KEGG R04745; MetaNetX MNXR100544

13. rxn03796, EC 2.3.1.16
   CoA + Benzoyl acetyl-CoA <=> H+ + Acetyl-CoA + Benzoyl-CoA  (cytosol)
   Genes: NZ_CP035385_1_2227437_2228636 or NZ_CP035385_1_3798799_3797633
   KEGG R05506; MetaNetX MNXR109642

14. Acyl-CoA:acetyl-CoA C-acyltransferase, EC 2.3.1.16
   Acetyl-CoA + Acyl-CoA <=> CoA + 3-Oxoacyl-CoA  (cytosol)
   Genes: NZ_CP035385_1_2227437_2228636 or NZ_CP035385_1_3798799_3797633
   KEGG R00391; MetaNetX MNXR100928

15. (3S)-3-Hydroxyacyl-CoA:NAD+ oxidoreductase, EC 1.1.1.35
   NAD + (S)-3-Hydroxyacyl-CoA <=> H+ + NADH + 3-Oxoacyl-CoA  (cytosol)
   Genes: NZ_CP035385_1_3338516_3336381 or NZ_CP035385_1_4609742_4611928
   KEGG R01778; MetaNetX MNXR100551

16. Lauroyl-CoA:acetyl-CoA C-acyltransferase, EC 2.3.1.16
   Acetyl-CoA + Lauroyl-CoA <=> CoA + 3-Oxotetradecanoyl-CoA  (cytosol)
   Genes: NZ_CP035385_1_2227437_2228636 or NZ_CP035385_1_3798799_3797633
   KEGG R03858; MetaNetX MNXR95201

17. (S)-3-Hydroxytetradecanoyl-CoA:NAD+ oxidoreductase, EC 1.1.1.35
   H+ + NADH + 3-Oxotetradecanoyl-CoA => NAD + (S)-3-Hydroxytetradecanoyl-CoA  (cytosol)
   Genes: NZ_CP035385_1_3338516_3336381 or NZ_CP035385_1_4609742_4611928
   KEGG R04739; MetaNetX MNXR100547

18. (S)-3-Hydroxytetradecanoyl-CoA hydro-lyase, EC 4.2.1.17
   (S)-3-Hydroxytetradecanoyl-CoA <=> H2O + (2E)-Tetradecenoyl-CoA  (cytosol)
   Genes: NZ_CP035385_1_3338516_3336381 or NZ_CP035385_1_4609742_4611928
   KEGG R04740; MetaNetX MNXR97891

19. rxn07681, EC 2.3.1.16
   Acetyl-CoA + OPC6-CoA <=> CoA + 3-Oxo-OPC8-CoA  (cytosol)
   Genes: NZ_CP035385_1_2227437_2228636 or NZ_CP035385_1_3798799_3797633
   KEGG R07891; MetaNetX MNXR111474

20. rxn07680, EC 1.1.1.35
   NAD + 3-Hydroxy-OPC8-CoA <=> H+ + NADH + 3-Oxo-OPC8-CoA  (cytosol)
   Genes: NZ_CP035385_1_3338516_3336381 or NZ_CP035385_1_4609742_4611928
   KEGG R07890; MetaNetX MNXR111473

21. rxn07685, EC 2.3.1.16
   Acetyl-CoA + OPC4-CoA <=> CoA + 3-Oxo-OPC6-CoA  (cytosol)
   Genes: NZ_CP035385_1_2227437_2228636 or NZ_CP035385_1_3798799_3797633
   KEGG R07895; MetaNetX MNXR111478

22. rxn07684, EC 1.1.1.35
   NAD + 3-Hydroxy-OPC6-CoA <=> H+ + NADH + 3-Oxo-OPC6-CoA  (cytosol)
   Genes: NZ_CP035385_1_3338516_3336381 or NZ_CP035385_1_4609742_4611928
   KEGG R07894; MetaNetX MNXR111477

23. rxn07689, EC 2.3.1.16
   Acetyl-CoA + (+)-7-Isojasmonic acid CoA <=> CoA + 3-Oxo-OPC4-CoA  (cytosol)
   Genes: NZ_CP035385_1_2227437_2228636 or NZ_CP035385_1_3798799_3797633
   KEGG R07899; MetaNetX MNXR111482

24. rxn07688, EC 1.1.1.35
   NAD + 3-Hydroxy-OPC4-CoA <=> H+ + NADH + 3-Oxo-OPC4-CoA  (cytosol)
   Genes: NZ_CP035385_1_3338516_3336381 or NZ_CP035385_1_4609742_4611928
   KEGG R07898; MetaNetX MNXR111481

25. rxn07727, EC 2.3.1.16
   Acetyl-CoA + (4Z,7Z,10Z,13Z,16Z,19Z)-Docosahexaenoyl-CoA <=> CoA + (6Z,9Z,12Z,15Z,18Z,21Z)-3-Oxotetracosahexa-6,9,12,15,18,21-enoyl-CoA  (cytosol)
   Genes: NZ_CP035385_1_2227437_2228636 or NZ_CP035385_1_3798799_3797633
   KEGG R07937; MetaNetX MNXR111520

26. rxn07743, EC 2.3.1.16
   Acetyl-CoA + (4Z,7Z,10Z,13Z,16Z)-Docosapentaenoyl-CoA <=> CoA + (6Z,9Z,12Z,15Z,18Z)-3-Oxotetracosapenta-6,9,12,15,18-enoyl-CoA  (cytosol)
   Genes: NZ_CP035385_1_2227437_2228636 or NZ_CP035385_1_3798799_3797633
   KEGG R07953; MetaNetX MNXR111536

27. 7-methyl-3-oxo-6-octenoyl-CoA:acetyl-CoA C-acyltransferase, EC 2.3.1.16
   CoA + 7-Methyl-3-oxo-6-octenoyl-CoA <=> Acetyl-CoA + 5-Methylhex-4-enoyl-CoA  (cytosol)
   Genes: NZ_CP035385_1_2227437_2228636 or NZ_CP035385_1_3798799_3797633
   KEGG R08091; MetaNetX MNXR111670

28. 3-methylcrotonyl-CoA:acetyl-CoA C-acyltransferase, EC 2.3.1.16
   CoA + 5-Methyl-3-oxo-4-hexenoyl-CoA <=> H+ + Acetyl-CoA + Dimethylacryloyl-CoA  (cytosol)
   Genes: NZ_CP035385_1_2227437_2228636 or NZ_CP035385_1_3798799_3797633
   KEGG R08095; MetaNetX MNXR111674

29. 3-Hydroxyisopentyl-CoA hydro-lyase, EC 4.2.1.17
   3-Hydroxyisovaleryl-CoA <=> H2O + H+ + Dimethylacryloyl-CoA  (cytosol)
   Genes: NZ_CP035385_1_3338516_3336381 or NZ_CP035385_1_4609742_4611928
   KEGG R04137; MetaNetX MNXR97882

30. (S)-3-Hydroxybutanoyl-CoA:NAD+ oxidoreductase, EC 1.1.1.35
   NAD + (S)-3-Hydroxybutyryl-CoA <=> H+ + NADH + Acetoacetyl-CoA  (cytosol)
   Genes: NZ_CP035385_1_3338516_3336381 or NZ_CP035385_1_4609742_4611928
   KEGG R01975; MetaNetX MNXR100541

31. 3-Hydroxypropionyl-CoA hydro-lyase, EC 4.2.1.17
   3-Hydroxypropanoyl-CoA <=> H2O + Acrylyl-CoA  (cytosol)
   Genes: NZ_CP035385_1_3338516_3336381 or NZ_CP035385_1_4609742_4611928
   KEGG R03045; MetaNetX MNXR100691

32. (S)-3-Hydroxydodecanoyl-CoA hydro-lyase, EC 4.2.1.17
   (S)-3-Hydroxydodecanoyl-CoA <=> H2O + (2E)-Dodecenoyl-CoA  (cytosol)
   Genes: NZ_CP035385_1_3338516_3336381 or NZ_CP035385_1_4609742_4611928
   KEGG R04170; MetaNetX MNXR97890

33. (2S,3S)-3-Hydroxy-2-methylbutanoyl-CoA hydro-liase, EC 4.2.1.17
   2-methyl-3-hydroxy-butyryl-CoA <=> H2O + Tiglyl-CoA  (cytosol)
   Genes: NZ_CP035385_1_3338516_3336381 or NZ_CP035385_1_4609742_4611928
   KEGG R04204; MetaNetX MNXR97894

34. Enoyl-CoA-hydratase-1, EC 4.2.1.17
   H2O + H+ + Tiglyl-CoA <=> 3-Hydroxy-2-methyl-butyryl-CoA  (cytosol)
   Genes: NZ_CP035385_1_3338516_3336381 or NZ_CP035385_1_4609742_4611928

35. (S)-3-Hydroxyisobutyryl-CoA hydro-lyase, EC 4.2.1.17
   H2O + Methacrylyl-CoA <=> (S)-3-Hydroxyisobutyryl-CoA  (cytosol)
   Genes: NZ_CP035385_1_3338516_3336381 or NZ_CP035385_1_4609742_4611928
   MetaNetX MNXR97885

36. (S)-3-Hydroxyhexadecanoyl-CoA hydro-lyase, EC 4.2.1.17
   (S)-3-Hydroxyhexadecanoyl-CoA <=> H2O + (2E)-Hexadecenoyl-CoA  (cytosol)
   Genes: NZ_CP035385_1_3338516_3336381 or NZ_CP035385_1_4609742_4611928
   KEGG R04738; MetaNetX MNXR97892

37. (S)-Hydroxydecanoyl-CoA hydro-lyase, EC 4.2.1.17
   (S)-Hydroxydecanoyl-CoA <=> H2O + (2E)-Decenoyl-CoA  (cytosol)
   Genes: NZ_CP035385_1_3338516_3336381 or NZ_CP035385_1_4609742_4611928
   KEGG R04744; MetaNetX MNXR97889

38. (S)-Hydroxyoctanoyl-CoA hydro-lyase, EC 4.2.1.17
   (S)-Hydroxyoctanoyl-CoA <=> H2O + (2E)-Octenoyl-CoA  (cytosol)
   Genes: NZ_CP035385_1_3338516_3336381 or NZ_CP035385_1_4609742_4611928
   KEGG R04746; MetaNetX MNXR97888

39. (S)-Hydroxyhexanoyl-CoA hydro-lyase, EC 4.2.1.17
   (S)-Hydroxyhexanoyl-CoA <=> H2O + (2E)-Hexenoyl-CoA  (cytosol)
   Genes: NZ_CP035385_1_3338516_3336381 or NZ_CP035385_1_4609742_4611928
   KEGG R04749; MetaNetX MNXR97886

40. 3alpha,7alpha,24-trihydroxy-5beta-cholestanoyl-CoA:NAD+ oxidoreductase, EC 1.1.1.35
   NAD + 3alpha,7alpha,24-Trihydroxy-5beta-cholestanoyl-CoA <=> H+ + NADH + 3alpha,7alpha-Dihydroxy-5beta-24-oxocholestanoyl-CoA  (cytosol)
   Genes: NZ_CP035385_1_3338516_3336381 or NZ_CP035385_1_4609742_4611928
   KEGG R04810; MetaNetX MNXR109134

41. acetyl-CoA C-acyltransferase, putative / 3-ketoacyl-CoA thiolase, putative, EC 2.3.1.16
   CoA + 3alpha,7alpha-Dihydroxy-5beta-24-oxocholestanoyl-CoA => Propionyl-CoA + Chenodeoxyglycocholoyl-CoA  (cytosol)
   Genes: NZ_CP035385_1_2227437_2228636 or NZ_CP035385_1_3798799_3797633

42. 3alpha,7alpha,12alpha,24-tetrahydroxy-5beta-cholestanoyl-CoA:NAD+ oxidoreductase, EC 1.1.1.35
   NAD + 3alpha,7alpha,12alpha,24-Tetrahydroxy-5beta-cholestanoyl-CoA <=> H+ + NADH + 3alpha,7alpha,12alpha-Trihydroxy-5beta-24-oxocholestanoyl-CoA  (cytosol)
   Genes: NZ_CP035385_1_3338516_3336381 or NZ_CP035385_1_4609742_4611928
   KEGG R04812; MetaNetX MNXR109136

43. 3alpha,7alpha,12alpha,24-tetrahydroxy-5beta-cholestanoyl-CoA:NAD+ oxidoreductase, EC 1.1.1.35
   NAD + (24R,25R)-3alpha,7alpha,12alpha,24-Tetrahydroxy-5beta-cholestan-26- oyl-CoA <=> H+ + NADH + 3alpha,7alpha,12alpha-Trihydroxy-5beta-24-oxocholestanoyl-CoA  (cytosol)
   Genes: NZ_CP035385_1_3338516_3336381 or NZ_CP035385_1_4609742_4611928

44. (3S)-3-Hydroxyacyl-CoA:NAD+ oxidoreductase, EC 1.1.1.35
   NAD + (Hydroxymethylphenyl)succinyl-CoA <=> H+ + NADH + Benzoylsuccinyl-CoA  (cytosol)
   Genes: NZ_CP035385_1_3338516_3336381 or NZ_CP035385_1_4609742_4611928
   KEGG R05575; MetaNetX MNXR109693

45. cis-2-Methyl-5-isopropylhexa-2,5-dienoyl-CoA hydro-lyase, EC 4.2.1.17
   H2O + cis-2-Methyl-5-isopropylhexa-2,5-dienoyl-CoA <=> 3-Hydroxy-2,6-dimethyl-5-methylene-heptanoyl-CoA  (cytosol)
   Genes: NZ_CP035385_1_3338516_3336381 or NZ_CP035385_1_4609742_4611928
   KEGG R06411; MetaNetX MNXR110228

46. trans-2-Methyl-5-isopropylhexa-2,5-dienoyl-CoA hydro-lyase, EC 4.2.1.17
   H2O + trans-2-Methyl-5-isopropylhexa-2,5-dienoyl-CoA <=> 3-Hydroxy-2,6-dimethyl-5-methylene-heptanoyl-CoA  (cytosol)
   Genes: NZ_CP035385_1_3338516_3336381 or NZ_CP035385_1_4609742_4611928
   KEGG R06412; MetaNetX MNXR110229

47. (S)-3-hydroxyacyl-CoA:NAD+ oxidoreductase, EC 1.1.1.35
   H+ + NADH + 3-Oxoadipyl-CoA => NAD + (3S)-3-Hydroxyadipyl-CoA  (cytosol)
   Genes: NZ_CP035385_1_3338516_3336381 or NZ_CP035385_1_4609742_4611928
   KEGG R06941; MetaNetX MNXR100555

48. (3S)-3-hydroxyacyl-CoA hydro-lyase, EC 4.2.1.17
   H2O + 5-Carboxy-2-pentenoyl-CoA <=> H+ + (3S)-3-Hydroxyadipyl-CoA  (cytosol)
   Genes: NZ_CP035385_1_3338516_3336381 or NZ_CP035385_1_4609742_4611928
   MetaNetX MNXR110666

49. (3S)-3-Hydroxyacyl-CoA hydro-lyase, EC 4.2.1.17
   (S)-3-Hydroxyacyl-CoA <=> H2O + trans-2-Enoyl-CoA  (cytosol)
   Genes: NZ_CP035385_1_3338516_3336381 or NZ_CP035385_1_4609742_4611928
   KEGG R02685; MetaNetX MNXR107667

50. (3R)-3-Hydroxyacyl-CoA hydro-lyase, EC 4.2.1.17
   (R)-3-Hydroxyacyl-CoA <=> H2O + cis-2,3-Dehydroacyl-CoA  (cytosol)
   Genes: NZ_CP035385_1_3338516_3336381 or NZ_CP035385_1_4609742_4611928
   KEGG R03224; MetaNetX MNXR108030

51. rxn07679, EC 4.2.1.17
   3-Hydroxy-OPC8-CoA <=> H2O + trans-2-Enoyl-OPC8-CoA  (cytosol)
   Genes: NZ_CP035385_1_3338516_3336381 or NZ_CP035385_1_4609742_4611928
   KEGG R07889; MetaNetX MNXR111472

52. rxn07683, EC 4.2.1.17
   3-Hydroxy-OPC6-CoA <=> H2O + trans-2-Enoyl-OPC6-CoA  (cytosol)
   Genes: NZ_CP035385_1_3338516_3336381 or NZ_CP035385_1_4609742_4611928
   KEGG R07893; MetaNetX MNXR111476

53. rxn07687, EC 4.2.1.17
   3-Hydroxy-OPC4-CoA <=> H2O + trans-2-Enoyl-OPC4-CoA  (cytosol)
   Genes: NZ_CP035385_1_3338516_3336381 or NZ_CP035385_1_4609742_4611928
   KEGG R07897; MetaNetX MNXR111480

54. 3-hydroxy-5-methylhex-4-enoyl-CoA hydro-lyase, EC 4.2.1.17
   H2O + (2E)-5-Methylhexa-2,4-dienoyl-CoA <=> 3-Hydroxy-5-methylhex-4-enoyl-CoA  (cytosol)
   Genes: NZ_CP035385_1_3338516_3336381 or NZ_CP035385_1_4609742_4611928
   KEGG R08093; MetaNetX MNXR111672

55. 3-hydroxy-5-methylhex-4-enoyl-CoA:NAD+ oxidoreductase, EC 1.1.1.35
   NAD + 3-Hydroxy-5-methylhex-4-enoyl-CoA <=> H+ + NADH + 5-Methyl-3-oxo-4-hexenoyl-CoA  (cytosol)
   Genes: NZ_CP035385_1_3338516_3336381 or NZ_CP035385_1_4609742_4611928
   KEGG R08094; MetaNetX MNXR111673

56. 3-hydroxyacyl-CoA dehydratase (3-hydroxyoctadecanoyl-CoA), EC 4.2.1.17
   (S)-3-Hydroxyoctadecanoyl-CoA <=> H2O + (2E)-Octadecenoyl-CoA  (cytosol)
   Genes: NZ_CP035385_1_3338516_3336381 or NZ_CP035385_1_4609742_4611928

57. 3-hydroxyacyl-CoA dehydrogenase (3-oxooctadecanoyl-CoA), EC 1.1.1.35
   NAD + (S)-3-Hydroxyoctadecanoyl-CoA => H+ + NADH + 3-Oxostearoyl-CoA  (cytosol)
   Genes: NZ_CP035385_1_3338516_3336381 or NZ_CP035385_1_4609742_4611928

58. 3-ketoacyl-CoA thiolase, EC 2.3.1.16
   CoA + 3-Oxostearoyl-CoA => H+ + Acetyl-CoA + Palmitoyl-CoA  (cytosol)
   Genes: NZ_CP035385_1_2227437_2228636 or NZ_CP035385_1_3798799_3797633

59. acyl-CoA oxidase (hexadecanoyl-CoA), peroxisomal, EC 1.3.3.6
   O2 + Palmitoyl-CoA => H2O2 + (2E)-Hexadecenoyl-CoA  (cytosol)

60. acyl-CoA oxidase (octadecanoyl-CoA), peroxisomal, EC 1.3.3.6
   H+ + O2 + strcoa => H2O2 + (2E)-Octadecenoyl-CoA  (cytosol)

61. acyl-CoA oxidase, EC 1.3.3.6
   O2 + Myristoyl-CoA => H2O2 + (2E)-Tetradecenoyl-CoA  (cytosol)

62. acyl-CoA oxidase (dodecanoyl-CoA), peroxisomal, EC 1.3.3.6
   O2 + Lauroyl-CoA => H2O2 + (2E)-Dodecenoyl-CoA  (cytosol)

63. acyl-CoA oxidase (decanoyl-CoA), peroxisomal, EC 1.3.3.6
   O2 + Decanoyl-CoA => H2O2 + (2E)-Decenoyl-CoA  (cytosol)

64. Enoyl-CoA hydratase, EC 4.2.1.17
   H2O + H+ + Methacrylyl-CoA <=> 3-Hydroxyisobutyryl-CoA  (cytosol)
   Genes: NZ_CP035385_1_3338516_3336381 or NZ_CP035385_1_4609742_4611928

65. 3-Hydroxy-2-methylpropanoate:NAD+ oxidoreductase, EC 1.1.1.35
   NAD + (2R)-3-hydroxy-2-methylpropanoate <=> H+ + NADH + (2S)-2-methyl-3-oxopropanoate  (cytosol)
   Genes: NZ_CP035385_1_3338516_3336381 or NZ_CP035385_1_4609742_4611928